One subsystem of Anaerostipes caccae DSM 14662 (cgj-tang/MAMBO_MCMC_run), a genome-scale metabolic model of Anaerostipes caccae L1-92: 3 reactions and 4 genes.
The model file names no subsystems; reactions are grouped by the subsystem or pathway that their identifiers have in BiGG, VMH, KEGG or MetaCyc, so a group may be only a fragment of its pathway.

reaction | equation | compartment | EC | gene rule | PMID
Adenosyl cobinamide kinase (GTP) | Adenosyl cobinamide + GTP → Adenosyl cobinamide phosphate + GDP + H+ | cytosol | 2.7.1.156 | 0000000.0.peg.1560 | -
sirohydrochlorin cobaltochelatase, irreversible | Co2+ + sirohydrochlorin → cobalt-precorrin 2 + H+ | cytosol | 4.99.1.3 | 0000000.0.peg.1527 | -
threonine-phosphate decarboxylase | H+ + L-Threonine O-3-phosphate → D-1-Aminopropan-2-ol O-phosphate + CO2 | cytosol | 4.1.1.81 | 0000000.0.peg.1554 or 0000000.0.peg.223 | -

Subsystem: Vitamin B12 metabolism